A KEGG organism pathway
Organism: Gallaecimonas pentaromativorans 10A
Genes are placed on KEGG's reference pathway by orthology. The organism may not use every step.
Only part of this genome's gene assignments is listed here.

Reactions
- Citrate => cis-Aconitate. Citrate <=> cis-Aconitate + H2O (R01325, EC 4.2.1.3). Catalysed by aconitate hydratase 2 / 2-methylisocitrate dehydratase: acnB (AAHF08_17295).
- cis-Aconitate => Isocitrate. Isocitrate <=> cis-Aconitate + H2O (R01900, EC 4.2.1.3). Catalysed by aconitate hydratase 2 / 2-methylisocitrate dehydratase: acnB.
- Citrate <=> Isocitrate (R01324, EC 4.2.1.3). Catalysed by aconitate hydratase 2 / 2-methylisocitrate dehydratase: acnB.
- 2-Oxoglutarate => Succinyl-CoA. 2-Oxoglutarate + CoA + NAD+ <=> Succinyl-CoA + CO2 + NADH + H+ (R08549, EC 1.2.1.105). Catalysed by dihydrolipoyl dehydrogenase: lpdA (AAHF08_17335).
- 2-Oxoadipate => Glutaryl-CoA. 2-Oxoadipate + CoA + NAD+ <=> Glutaryl-CoA + CO2 + NADH + H+ (R01933, EC 1.2.1.-). Catalysed by dihydrolipoyl dehydrogenase: lpdA.
- Pyruvate => Acetyl-CoA. Pyruvate + CoA + NAD+ <=> Acetyl-CoA + CO2 + NADH + H+ (R00209, EC 1.2.1.104). Catalysed by dihydrolipoyl dehydrogenase: lpdA.
- 3-Methyl-2-oxobutanoic acid => 2-Methylpropanoyl-CoA. 3-Methyl-2-oxobutanoic acid + CoA + NAD+ <=> 2-Methylpropanoyl-CoA + CO2 + NADH + H+ (R01210, EC 1.2.1.25). Catalysed by 2-oxoisovalerate dehydrogenase E1 component subunit alpha: pdhA (AAHF08_08620); dihydrolipoyl dehydrogenase: lpdA.
- (S)-3-Methyl-2-oxopentanoic acid => (S)-2-Methylbutanoyl-CoA. (S)-3-Methyl-2-oxopentanoic acid + CoA + NAD+ <=> (S)-2-Methylbutanoyl-CoA + CO2 + NADH + H+ (R03171, EC 1.2.1.25). Catalysed by 2-oxoisovalerate dehydrogenase E1 component subunit alpha: pdhA; dihydrolipoyl dehydrogenase: lpdA.
- 4-Methyl-2-oxopentanoate => 3-Methylbutanoyl-CoA. 4-Methyl-2-oxopentanoate + CoA + NAD+ <=> 3-Methylbutanoyl-CoA + CO2 + NADH + H+ (R01651, EC 1.2.1.25). Catalysed by 2-oxoisovalerate dehydrogenase E1 component subunit alpha: pdhA; dihydrolipoyl dehydrogenase: lpdA.

Name of this pathway: 2-Oxocarboxylic acid metabolism - Gallaecimonas pentaromativorans 10A
KEGG pathway gpm01210
Class: Pathway map

2-Oxocarboxylic acids, also called 2-oxo acids and alpha-keto acids, are the most elementary set of metabolites that includes pyruvate (2-oxopropanoate), 2-oxobutanoate, oxaloacetate (2-oxosuccinate) and 2-oxoglutarate. This diagram illustrates the architecture of chain extension and modification reaction modules for 2-oxocarboxylic acids. The chain extension module RM001 is a tricarboxylic pathway where acetyl-CoA derived carbon is used to extend the chain length by one. The chain modification modules RM002 (including RM032) and RM033, together with a reductive amination step (RC00006 or RC00036), generate basic and branched-chain amino acids, respectively. The modification module RM030 is used in the biosynthesis of glucosinolates, a class of plant secondary metabolites, for conversion to oxime followed by addition of thio-glucose moiety. Furthermore, the chain extension from 2-oxoadipate to 2-oxosuberate is followed by coenzyme B biosynthesis in methonogenic archaea.
